Plant polysaccharide degradation in Streptococcus mutans SM1
Subsystem of AGORA2 Streptococcus mutans SM1, a genome-scale metabolic model of Streptococcus mutans SM1, version 2.01. It holds 11 reactions and 6 genes.

reaction | equation | compartment | EC | gene rule | PMID
ABGAFT: UDP-apiose:apigenin 7-O-beta-D-glucoside 2-O-beta-D-apiofuranosyltransferase | Apigenin 7-O-beta-D-glucoside + UDP-apiose <=> Apigenin 7-O-[beta-D-apiosyl-(1->2)-beta-D-glucoside] + H+ + UDP | cytosol | - | SMU98_RS03250 | -
DGNTH: Digalacturonate hydrolase | Digalacturonate + H2O <=> 2 D-Galacturonate | cytosol | - | WP_002288873.1 or SMU98_RS01295 | -
INULINASE: Inulin degradation by beta-2->1-fructanase | 29 H2O + Chicory inulin => 29 D-Fructose + D-glucose | cytosol | - | - | -
KESTOASEe: Beta-2-1 fructan degradation, extracellular | 2 H2O + Kestose (2 fru, 1 glc inulin-type fructo-oligosaccharide) => 2 D-Fructose + D-glucose | extracellular space | 3.2.1.65 | - | -
KESTOPTASEe: Beta-2-1 fructan degradation, extracellular | 4 H2O + Kestopentaose (4 fru, 1 glc inulin-type fructo-oligosaccharide) => 4 D-Fructose + D-glucose | extracellular space | 3.2.1.65 | - | -
KESTOTTRASEe: Beta-2-1 fructan degradation, extracellular | 3 H2O + Kestotetraose (3 fru, 1 glc inulin-type fructo-oligosaccharide) => 3 D-Fructose + D-glucose | extracellular space | 3.2.1.65 | - | -
STYSGH: a-galactosidase (stachyose) | H2O + Stachyose <=> D-Galactose + Raffinose | cytosol | 3.2.1.22 | WP_002307646.1 or SMU98_RS01325 | -
RAFGH: Raffinose galactohydrolase | H2O + Raffinose => D-Galactose + Sucrose | cytosol | 3.2.1.22 | SMU98_RS01325 or WP_002307646.1 | -
SUCR: sucrose hydrolyzing enzyme | H2O + Sucrose => D-Fructose + D-glucose | cytosol | 3.2.1.26 | - | -
RAFH: raffinose hydrolyzing enzyme | H2O + Raffinose => D-Fructose + Melibiose | cytosol | 3.2.1.26 | SMU98_RS02410 | -
GALS3: a-galactosidase (melibiose) | H2O + Melibiose => D-Galactose + D-glucose | cytosol | 3.2.1.22 | WP_002307646.1 or SMU98_RS01325 | -